One subsystem of iRJ1321_auto (svooss/iSO1949_N_oceanica-GEM), a genome-scale metabolic model of an organism or community that the file does not name: 8 reactions and 25 genes.

1. GTP cyclohydrolase I, EC 3.5.4.16
   Water + Guanosine 5-triphosphate -> Proton + Formate + 2-Amino-4-hydroxy-6-(erythro-1,2,3-trihydroxypropyl)dihydropteridine triphosphate  (cytoplasm)
   Genes: Naga_100004g50

2. 6-pyruvoyltetrahydropterin synthase, EC 4.2.3.12
   2-Amino-4-hydroxy-6-(erythro-1,2,3-trihydroxypropyl)dihydropteridine triphosphate -> Proton + 6-(1,2-Dioxopropyl)-5,6,7,8-tetrahydropterin + Triphosphate  (cytoplasm)
   Genes: Naga_100108g17 or Naga_100376g1

3. 2-amino-4-hydroxy-6-hydroxymethyldihydropteridine diphosphokinase, EC 2.7.6.3
   Adenosine 5-triphosphate + 2-Amino-4-hydroxy-6-hydroxymethyl-7,8-dihydropteridine -> Proton + Adenosine 5-monophosphate + 2-Amino-4-hydroxy-6-hydroxymethyl-7,8-dihydropteridine diphosphate  (cytoplasm)
   Genes: Naga_100187g7 or Naga_100006g34

4. dihydropteroate synthase, EC 2.5.1.15
   2-Amino-4-hydroxy-6-hydroxymethyl-7,8-dihydropteridine diphosphate + 4-Aminobenzoate -> Diphosphate + Dihydropteroate  (cytoplasm)
   Genes: Naga_100187g7 or Naga_100006g34

5. aminodeoxychorismate synthase, EC 2.6.1.85
   L-Glutamine + Chorismate -> L-Glutamate + 4-Amino-4-deoxychorismate  (cytoplasm)
   Genes: Naga_100482g5 or Naga_100587g1

6. aminodeoxychorismate lyase, EC 4.1.3.38
   4-Amino-4-deoxychorismate -> Proton + Pyruvate + 4-Aminobenzoate  (cytoplasm)
   Genes: Naga_100156g6

7. alkaline phosphatase, EC 3.1.3.1
   Water + ethylphosphate -> Orthophosphate + Ethanol  (cytoplasm)
   Genes: Naga_100033g48 or Naga_100328g3 or Naga_100103g13 or Naga_100054g31 or Naga_101571g1 or Naga_100023g66 or Naga_100509g2 or Naga_100498g3 or Naga_100030g31 or Naga_100198g4 or Naga_100023g18 or Naga_100397g3 or Naga_100397g4 or Naga_100260g7 or Naga_100087g16 or Naga_100087g23 or Naga_100068g17

8. alkaline phosphatase, EC 3.1.3.1
   Water + ethylphosphate -> Orthophosphate + Ethanol  (mitochondrion)
   Genes: Naga_100033g48 or Naga_100328g3 or Naga_100103g13 or Naga_100054g31 or Naga_101571g1 or Naga_100023g66 or Naga_100509g2 or Naga_100498g3 or Naga_100030g31 or Naga_100198g4 or Naga_100023g18 or Naga_100397g3 or Naga_100397g4 or Naga_100260g7 or Naga_100087g16 or Naga_100087g23 or Naga_100068g17

Genes: Naga_100004g50, Naga_100187g7, Naga_100006g34, Naga_100108g17, Naga_100376g1, Naga_100156g6, Naga_100482g5, Naga_100587g1, Naga_100033g48, Naga_100328g3, Naga_100103g13, Naga_100054g31, Naga_101571g1, Naga_100023g66, Naga_100509g2, Naga_100498g3, Naga_100030g31, Naga_100198g4, Naga_100023g18, Naga_100397g3, Naga_100397g4, Naga_100260g7, Naga_100087g16, Naga_100087g23, Naga_100068g17

Subsystem: Metabolism of cofactors and vitamins: Folate biosynthesis